P3_F8 (Mvgnu/glyclact): Alternate Carbon source
Organism: an organism or community that the file does not name
3 reactions and 1 gene.
The model file names no subsystems; reactions are grouped by the subsystem or pathway that their identifiers have in BiGG, VMH, KEGG or MetaCyc, so a group may be only a fragment of its pathway.

reaction | equation | compartment | EC | gene rule | PMID
GALAMPTSpp: D Galactosamine transport via PEPPyr  periplasm | D Galactosamine C6H13NO5 [periplasm] + Phosphoenolpyruvate [cytosol] => D Galactosamine 6 phosphate C6H14NO8P [cytosol] + Pyruvate [cytosol] | several | - | PALJNNCD_02724 | -
GALAM6PISO: N Acetyl D Galactosamine 6 phosphate isomerase | D Galactosamine 6 phosphate C6H14NO8P + H2O => Ammonium + D-Tagatose 6-phosphate | cytosol | 5.3.1.- | - | -
RAFHpp: Raffinose hydrolase | H2O + Raffinose => D-Fructose + Melibiose | periplasm | 3.2.1.26 | - | -